CP060288 (sDiegoMart/coralme): Pyruvate metabolism
Organism: an organism or community that the file does not name
6 reactions and 9 genes.
The model file names no subsystems; reactions are grouped by the subsystem or pathway that their identifiers have in BiGG, VMH, KEGG or MetaCyc, so a group may be only a fragment of its pathway.

1. Acetate kinase, EC 2.7.2.1, 2.7.2.15
   ATP + Acetate <-> ADP + Acetyl phosphate  (cytosol)
   Genes: G_PA14_53470

2. Phosphotransacetylase, EC 2.3.1.8
   Phosphate + Acetyl-CoA <-> CoA + Acetyl phosphate  (cytosol)
   Genes: G_PA14_53480

3. Acetyl-CoA synthetase, EC 6.2.1.1, 6.2.1.16
   ATP + CoA + Acetate -> AMP + Diphosphate + Acetyl-CoA  (cytosol)
   Genes: G_PA14_52800 or G_PA14_62630 or G_PA14_38690 or G_PA14_31500

4. Alcohol dehydrogenase  reverse rxn  acetaldehyde   ethanol, EC 1.1.1.1, 1.1.1.71
   H+ + NADH + Acetaldehyde -> NAD+ + Ethanol  (cytosol)
   Genes: G_PA14_71630

5. Oxaloacetate decarboxylase, EC 1.1.1.38, 1.1.1.40, 4.1.1.3
   H+ + Oxaloacetate -> Pyruvate + CO2  (cytosol)
   Genes: G_PA14_64440

6. 2-alpha-Hydroxyethylthiamine diphosphate lipoamide, EC 2.2.1.6, 1.2.4.1
   Lipoamide + Hydroxy ethyl Thiamin diphosphate -> 3 H+ + Thiamine diphosphate + S-Acetyldihydrolipoamide  (cytosol)
   Genes: G_PA14_66290